One subsystem of AGORA2 Staphylococcus aureus M0770, a genome-scale metabolic model of Staphylococcus aureus M0770, version 2.01: 74 reactions and 33 genes.

1. CDP-glycerol polyglycerophosphate glycerophosphotransferase
   N-Acetyl-beta-D-mannosaminyl-1,4-N-acetyl-D- glucosaminyldiphosphoundecaprenol + 45 CDPglycerol ⇌ 45 CMP + 45 H+ + Prenol-45n teichoic acid  (cytosol)
   Genes: U3E_RS12545 and unknown gene

2. D-alanine-polyphosphoribitol ligase
   45 D-alanine + 45 ATP + Prenol-45n teichoic acid → 45 AMP + 45 H2O + 45 Diphosphate + Prenol-45n teichoic acid-alanine substituted  (cytosol)
   Genes: U3E_RS13890 and U3E_RS13885 and U3E_RS13900 and U3E_RS13895

3. Teichoic acid D-alanine substituted export
   Peptidoglycan polymer (n-1 subunits) + Prenol-45n teichoic acid-alanine substituted ⇌ glycerol teichoic acid (n=45), linked, D-ala substituted + Undecaprenyl phosphate  (cytosol)
   Genes: (U3E_RS12535 or U3E_RS05335) and (U3E_RS05330 or U3E_RS12540)

4. UDP-N-acetylglucosamine:undecaprenylphosphate N-acetylglucosamine -1-phosphate transferase, EC 2.7.8.33
   UDP-N-acetyl-alpha-D-glucosamine(2-) + Undecaprenyl phosphate → UMP + Undecaprenyl diphospho N-acetyl-glucosamine  (cytosol)
   Genes: U3E_RS13080

5. Minor teichoic acid synthesis (n=30)
   H2O + 30 UDP-N-acetyl-D-galactosamine(2-) + 30 UDPglucose ⇌ minor teichoic acid (acetylgalactosamine glucose phosphate, n=30) + 30 UDP + 30 UMP  (cytosol)

6. teichuronic acid n=45 unlinked GalNAc-GlcA repeated
   45 UDP-N-acetyl-D-galactosamine(2-) + 45 UDP-D-glucuronate ⇌ 45 H+ + teichuronic acid (GlcA + GalNac, 45 repeating unit) + 45 UDP + 45 UMP  (cytosol)
   Genes: unknown gene and U3E_RS09960 and unknown genes

7. phospho-N-acetylmuramoyl-pentapeptide-transferase (gamma-glutamate), EC 2.7.8.13
   UDP-N-acetylmuramoyl-L-alanyl-gamma-D-glutamyl-L-lysyl-D-alanyl-D-alanine + Undecaprenyl phosphate → Undecaprenyl-diphospho-N-acetylmuramoyl-L-alanyl-gamma-D-glutamyl-L-lysyl-D-alanyl-D-alanine + UMP  (cytosol)
   Genes: U3E_RS15410

8. UDP-N-acetylglucosamine-N-acetylmuramyl-(pentapeptide)pyrophosphoryl-undecaprenol N-acetylglucosamine transferase, EC 2.4.1.227
   Undecaprenyl-diphospho-N-acetylmuramoyl-L-alanyl-gamma-D-glutamyl-L-lysyl-D-alanyl-D-alanine + UDP-N-acetyl-alpha-D-glucosamine(2-) → H+ + Undecaprenyl-diphospho-N-acetylmuramoyl-(N-acetylglucosamine)-L-alanyl-gamma-D-glutamyl-L-lysyl-D-alanyl-D-alanine + UDP  (cytosol)
   Genes: U3E_RS16580

9. glutamine synthetase (uaaGgla), EC 6.3.1.2
   ATP + Ammonium + Undecaprenyl-diphospho-N-acetylmuramoyl-(N-acetylglucosamine)-L-alanyl-gamma-D-glutamyl-L-lysyl-D-alanyl-D-alanine → ADP + H+ + phosphate + Undecaprenyl-diphospho-N-acetylmuramoyl-(N-acetylglucosamine)-L-alanyl-D-isoglutaminyl-L-lysyl-D-alanyl-D-alanine  (cytosol)
   Genes: U3E_RS16040

10. phospho-N-acetylmuramoyl-pentapeptide-transferase (meso-2,6-diaminopimelate), EC 2.7.8.13
   Undecaprenyl phosphate + UDP-N-acetylmuramoyl-L-alanyl-D-glutamyl-meso-2,6-diaminopimeloyl-D-alanyl-D-alanine → Undecaprenyl-diphospho-N-acetylmuramoyl-L-alanyl-D-glutamyl-meso-2,6-diaminopimeloyl-D-alanyl-D-alanine + UMP  (cytosol)
   Genes: U3E_RS15410

11. UDP-N-acetylglucosamine-N-acetylmuramyl-(pentapeptide)pyrophosphoryl-undecaprenol N-acetylglucosamine transferase, EC 2.4.1.227
   UDP-N-acetyl-alpha-D-glucosamine(2-) + Undecaprenyl-diphospho-N-acetylmuramoyl-L-alanyl-D-glutamyl-meso-2,6-diaminopimeloyl-D-alanyl-D-alanine → H+ + Undecaprenyl-diphospho-N-acetylmuramoyl-(N-acetylglucosamine)-L-ala-D-glu-meso-2,6-diaminopimeloyl-D-ala-D-ala + UDP  (cytosol)
   Genes: U3E_RS16580

12. glutamine synthetase (uaagmda), EC 6.3.1.2
   ATP + Ammonium + Undecaprenyl-diphospho-N-acetylmuramoyl-(N-acetylglucosamine)-L-ala-D-glu-meso-2,6-diaminopimeloyl-D-ala-D-ala → ADP + H+ + phosphate + Undecaprenyl-diphospho-N-acetylmuramoyl-(N-acetylglucosamine)-L-alanyl-D-glutaminyl-meso-2,6-diaminopimeloyl-D-alanyl-D-alanine  (cytosol)
   Genes: U3E_RS16040

13. Peptidoglycan subunit synthesis
   Peptidoglycan polymer (n-1 subunits) + H+ + Undecaprenyl-diphospho-N-acetylmuramoyl-(N-acetylglucosamine)-L-ala-D-glu-meso-2,6-diaminopimeloyl-D-ala-D-ala → Peptidoglycan polymer (n subunits) + CO2 + Undecaprenyl diphosphate  (cytosol)
   Genes: U3E_RS04470 or U3E_RS16730

14. undecaprenyl-diphosphatase, EC 3.6.1.27
   H2O + Undecaprenyl diphosphate → H+ + phosphate + Undecaprenyl phosphate  (cytosol)
   Genes: U3E_RS10810 or U3E_RS12765

15. Teichoic acid glucose substituted export
   Peptidoglycan polymer (n-1 subunits) + Prenol-45n teichoic acid-glucose substituted ⇌ glycerol teichoic acid (n=45), linked, glucose substituted + Undecaprenyl phosphate  (cytosol)
   Genes: (U3E_RS12540 or U3E_RS05330) and (U3E_RS05335 or U3E_RS12535)

16. Teichoic acid unsubstituted export
   Peptidoglycan polymer (n-1 subunits) + Prenol-45n teichoic acid ⇌ glycerol teichoic acid (n=45), linked, unsubstituted + Undecaprenyl phosphate  (cytosol)
   Genes: (U3E_RS12535 or U3E_RS05335) and (U3E_RS05330 or U3E_RS12540)

17. Polyglycerol-phosphate alpha-glucosyltransferase
   Prenol-45n teichoic acid + 45 UDPglucose ⇌ 45 H+ + Prenol-45n teichoic acid-glucose substituted + 45 UDP  (cytosol)
   Genes: U3E_RS12185 or U3E_RS12180 or U3E_RS18550

18. glucosamine-1-phosphate N-acetyltransferase, EC 2.3.1.157
   Acetyl-CoA + D-Glucosamine 1-phosphate → N-Acetyl-D-glucosamine 1-phosphate + CoA + H+  (cytosol)
   Genes: 1158696.3.1490_5_4.peg

19. glutamine synthetase (uaaAgld), EC 6.3.1.2
   ATP + Ammonium + Undecaprenyl-diphospho-N-acetylmuramoyl-(N-acetylglucosamine)-L-alanyl-D-glutamyl-L-lysyl-D-alanyl-D-alanine → ADP + H+ + phosphate + Undecaprenyl-diphospho-N-acetylmuramoyl-(N-acetylglucosamine)-L-alanyl-D-glutaminyl-L-lysyl-D-alanyl-D-alanine  (cytosol)
   Genes: U3E_RS16040

20. Hexadecanoyl(palmitoyl)-glycerol-3-phosphate O-acyltransferase
   Glycerol 3-phosphate + fa6coa,Iso-C16:0 CoA Isohexadecanoyl-CoA ⇌ 1-hexadecanoyl-sn-glycerol 3-phosphate + CoA  (cytosol)
   Genes: U3E_RS15640 and U3E_RS16265

21. isoheptadecanoyl-UDP-glucosyltransferase (monoglucosyl)
   1,2-Diisoheptadecanoyl-sn-glycerol + UDPglucose ⇌ H+ + Monoglucosyl-1,2 diisoheptadecanoylglycerol + UDP  (cytosol)
   Genes: U3E_RS14515

22. isoheptadecanoyl-UDP-glucosyltransferase (diglucosyl)
   Monoglucosyl-1,2 diisoheptadecanoylglycerol + UDPglucose ⇌ Diglucosyl-1,2 diisoheptadecanoylglycerol + H+ + UDP  (cytosol)
   Genes: U3E_RS14515

23. isoheptadecanoyl-lipoteichoic acid synthesis (n=24), linked, unsubstituted, EC 2.7.8.12
   24 CDPglycerol + Diglucosyl-1,2 diisoheptadecanoylglycerol ⇌ 24 CMP + 24 H+ + Isoheptadecanoyllipoteichoic acid (n=24), linked, unsubstituted  (cytosol)

24. Isoheptadecanoyl-lipoteichoic acid synthesis n=24 linked glucose substituted
   Isoheptadecanoyllipoteichoic acid (n=24), linked, unsubstituted + 24 UDPglucose ⇌ 24 H+ + Isoheptadecanoyllipoteichoic acid (n=24), linked, glucose substituted + 24 UDP  (cytosol)
   Genes: U3E_RS12185 or U3E_RS18550 or U3E_RS12180

25. Isoheptadecanoyl-lipoteichoic acid synthesis n=24 unlinked D-alanine substituted
   24 D-alanine + 24 ATP + Isoheptadecanoyllipoteichoic acid (n=24), linked, unsubstituted → 24 AMP + 24 H2O + Isoheptadecanoyllipoteichoic acid (n=24), linked, D-alanine substituted + 24 Diphosphate  (cytosol)
   Genes: U3E_RS13900

26. isoheptadecanoyl-lipoteichoic acid synthesis (n=24), linked, N-acetylglucosamine substituted, EC 2.7.8.-
   Isoheptadecanoyllipoteichoic acid (n=24), linked, unsubstituted + 24 UDP-N-acetyl-alpha-D-glucosamine(2-) ⇌ 24 H+ + Isoheptadecanoyllipoteichoic acid (n=24), linked, N-acetyl-D-glucosamine + 24 UDP  (cytosol)
   Genes: U3E_RS13080

27. isopentadecanoyl-UDP-glucosyltransferase (monoglucosyl)
   1,2-Diisopentadecanoyl-sn-glycerol + UDPglucose ⇌ H+ + Monoglucosyl-1,2 diisopentadecanoylglycerol + UDP  (cytosol)
   Genes: U3E_RS14515

28. isopentadecanoyl-UDP-glucosyltransferase (diglucosyl)
   Monoglucosyl-1,2 diisopentadecanoylglycerol + UDPglucose ⇌ Diglucosyl-1,2 diisopentadecanoylglycerol + H+ + UDP  (cytosol)
   Genes: U3E_RS14515

29. isotetradecanoyl-UDP-glucosyltransferase (monoglucosyl)
   1,2-Diisotetradecanoyl-sn-glycerol + UDPglucose ⇌ H+ + Monoglucosyl-1,2 diisotetradecanoylglycerol + UDP  (cytosol)
   Genes: U3E_RS14515

30. isotetradecanoyl-UDP-glucosyltransferase (diglucosyl)
   Monoglucosyl-1,2 diisotetradecanoylglycerol + UDPglucose ⇌ Diglucosyl-1,2 diisotetradecanoylglycerol + H+ + UDP  (cytosol)
   Genes: U3E_RS14515

31. isohexadecanoyl-UDP-glucosyltransferase (monoglucosyl)
   1,2-Diisohexadecanoyl-sn-glycerol + UDPglucose ⇌ H+ + Monoglucosyl-1,2 diisohexadecanoylglycerol + UDP  (cytosol)
   Genes: U3E_RS14515

32. isohexadecanoyl-UDP-glucosyltransferase (diglucosyl)
   Monoglucosyl-1,2 diisohexadecanoylglycerol + UDPglucose ⇌ Diglucosyl-1,2 diisohexadecanoylglycerol + H+ + UDP  (cytosol)
   Genes: U3E_RS14515

33. Myristoyl-UDP-glucosyltransferase monoglucosyl
   1,2-Diacyl-sn-glycerol (ditetradecanoyl, n-C14:0) + UDPglucose ⇌ H+ + Monoglucosyl-1,2 dimyristoylglycerol + UDP  (cytosol)
   Genes: U3E_RS14515

34. Myristoyl-UDP-glucosyltransferase diglucosyl
   Monoglucosyl-1,2 dimyristoylglycerol + UDPglucose ⇌ Diglucosyl-1,2 dimyristoylglycerol + H+ + UDP  (cytosol)
   Genes: U3E_RS14515

35. phosphoglucosamine mutase, EC 5.4.2.10
   D-Glucosamine 1-phosphate ⇌ D-Glucosamine 6-phosphate  (cytosol)
   Genes: 1158696.3.475_3.peg or 1158696.3.800_3.peg

36. Palmitoyl-UDP-glucosyltransferase monoglucosyl
   1,2-Diacyl-sn-glycerol (dihexadecanoyl, n-C16:0) + UDPglucose ⇌ H+ + Monoglucosyl-1,2 dipalmitoylglycerol + UDP  (cytosol)
   Genes: U3E_RS14515

37. Palmitoyl-UDP-glucosyltransferase diglucosyl
   Monoglucosyl-1,2 dipalmitoylglycerol + UDPglucose ⇌ Diglucosyl-1,2 dipalmitoylglycerol + H+ + UDP  (cytosol)
   Genes: U3E_RS14515

38. Stearoyl-glycerol-3-phosphate O-acyltransferase
   Glycerol 3-phosphate + Stearoyl-CoA (n-C18:0CoA) → 1-octadecanoyl-sn-glycerol 3-phosphate + CoA  (cytosol)
   Genes: U3E_RS15640 and U3E_RS16265

39. Stearoyl-UDP-glucosyltransferase monoglucosyl
   1,2-Diacyl-sn-glycerol (dioctadecanoyl, n-C18:0) + UDPglucose → H+ + Monoglucosyl-1,2 distearoylglycerol + UDP  (cytosol)
   Genes: U3E_RS14515

40. Stearoyl-UDP-glucosyltransferase diglucosyl
   Monoglucosyl-1,2 distearoylglycerol + UDPglucose → Diglucosyl-1,2 distearoylglycerol + H+ + UDP  (cytosol)
   Genes: U3E_RS14515

41. stearoyl-lipoteichoic acid synthesis (n=24), linked, unsubstituted, EC 2.7.8.12
   24 CDPglycerol + Diglucosyl-1,2 distearoylglycerol ⇌ 24 CMP + 24 H+ + Stearoyllipoteichoic acid (n=24), linked, unsubstituted  (cytosol)

42. Stearoyl-lipoteichoic acsd synthesis n=24 linked glucose substituted
   Stearoyllipoteichoic acid (n=24), linked, unsubstituted + 24 UDPglucose ⇌ 24 H+ + Stearoyllipoteichoic acid (n=24), linked, glucose substituted + 24 UDP  (cytosol)
   Genes: U3E_RS18550 or U3E_RS12180 or U3E_RS12185

43. Stearoyl-lipoteichoic acid synthesis n=24 unlinked D-alanine substituted
   24 D-alanine + 24 ATP + Stearoyllipoteichoic acid (n=24), linked, unsubstituted → 24 AMP + 24 H2O + 24 Diphosphate + Stearoyllipoteichoic acid (n=24), linked, D-alanine substituted  (cytosol)
   Genes: U3E_RS13900

44. stearoyl-lipoteichoic acid synthesis (n=24), linked, N-acetylglucosamine substituted, EC 2.7.8.-
   Stearoyllipoteichoic acid (n=24), linked, unsubstituted + 24 UDP-N-acetyl-alpha-D-glucosamine(2-) ⇌ 24 H+ + Stearoyllipoteichoic acid (n=24), linked, N-acetyl-D-glucosamine + 24 UDP  (cytosol)
   Genes: U3E_RS13080

45. Tetradecanoyl-CoA(myristoyl)-glycerol-3-phosphate O-acyltransferase
   Glycerol 3-phosphate + Tetradecanoyl-CoA (n-C14:0CoA) ⇌ 1-tetradecanoyl-sn-glycerol 3-phosphate + CoA  (cytosol)
   Genes: U3E_RS16265 and U3E_RS15640

46. anteisoheptadecanoyl-lipoteichoic acid synthesis (n=24), linked, unsubstituted, EC 2.7.8.12
   24 CDPglycerol + Diglucosyl-1,2 dianteisoheptadecanoylglycerol ⇌ Anteisoheptadecanoyllipoteichoic acid (n=24), linked, unsubstituted + 24 CMP + 24 H+  (cytosol)

47. Anteisoheptadecanoyl-lipoteichoic acid synthesis n=24 linked glucose substituted
   Anteisoheptadecanoyllipoteichoic acid (n=24), linked, unsubstituted + 24 UDPglucose ⇌ Anteisoheptadecanoyllipoteichoic acid (n=24), linked, glucose substituted + 24 H+ + 24 UDP  (cytosol)
   Genes: U3E_RS12185 or U3E_RS18550 or U3E_RS12180

48. Anteisoheptadecanoyl-lipoteichoic acid synthesis n=24 unlinked D-alanine substituted
   Anteisoheptadecanoyllipoteichoic acid (n=24), linked, unsubstituted + 24 D-alanine + 24 ATP → Anteisoheptadecanoyllipoteichoic acid (n=24), linked, D-alanine substituted + 24 AMP + 24 H2O + 24 Diphosphate  (cytosol)
   Genes: U3E_RS13900

49. anteisoheptadecanoyl-lipoteichoic acid synthesis (n=24), linked, N-acetylglucosamine substituted, EC 2.7.8.-
   Anteisoheptadecanoyllipoteichoic acid (n=24), linked, unsubstituted + 24 UDP-N-acetyl-alpha-D-glucosamine(2-) ⇌ Anteisoheptadecanoyllipoteichoic acid (n=24), linked, N-acetyl-D-glucosamine + 24 H+ + 24 UDP  (cytosol)
   Genes: U3E_RS13080

50. Myristoyl-lipoteichoic acid synthesis n=24 linked glucose substituted
   Myristoyllipoteichoic acid (n=24), linked, unsubstituted + 24 UDPglucose ⇌ 24 H+ + Myristoyllipoteichoic acid (n=24), linked, glucose substituted + 24 UDP  (cytosol)
   Genes: U3E_RS12185 or U3E_RS18550 or U3E_RS12180

51. Palmitoyl-lipoteichoic acid synthesis n=24 linked glucose substituted
   Palmitoyllipoteichoic acid (n=24), linked, unsubstituted + 24 UDPglucose ⇌ 24 H+ + Palmitoyllipoteichoic acid (n=24), linked, glucose substituted + 24 UDP  (cytosol)
   Genes: U3E_RS18550 or U3E_RS12180 or U3E_RS12185

52. Anteisopentadecanoyl-lipoteichoic acid synthesis n=24 linked glucose substituted
   Anteisopentadecanoyllipoteichoic acid (n=24), linked, unsubstituted + 24 UDPglucose ⇌ Anteisopentadecanoyllipoteichoic acid (n=24), linked, glucose substituted + 24 H+ + 24 UDP  (cytosol)
   Genes: U3E_RS12180 or U3E_RS18550 or U3E_RS12185

53. Isotetradecanoyl-lipoteichoic acid synthesis n=24 linked glucose substituted
   Isotetradecanoyllipoteichoic acid (n=24), linked, unsubstituted + 24 UDPglucose ⇌ 24 H+ + Isotetradecanoyllipoteichoic acid (n=24), linked, glucose substituted + 24 UDP  (cytosol)
   Genes: U3E_RS18550 or U3E_RS12180 or U3E_RS12185

54. Isopentadecanoyl-lipoteichoic acid synthesis n=24 linked glucose substituted
   Isopentadecanoyllipoteichoic acid (n=24), linked, unsubstituted + 24 UDPglucose ⇌ 24 H+ + Isopentadecanoyllipoteichoic acid (n=24), linked, glucose substituted + 24 UDP  (cytosol)
   Genes: U3E_RS12185 or U3E_RS18550 or U3E_RS12180

55. Isohexadecanoyl-lipoteichoic acid synthesis n=24 linked glucose substituted
   Isohexadecanoyllipoteichoic acid (n=24), linked, unsubstituted + 24 UDPglucose ⇌ 24 H+ + Isohexadecanoyllipoteichoic acid (n=24), linked, glucose substituted + 24 UDP  (cytosol)
   Genes: U3E_RS18550 or U3E_RS12180 or U3E_RS12185

56. Myristoyl-lipoteichoic acid synthesis n=24 unlinked D-alanine substituted
   24 D-alanine + 24 ATP + Myristoyllipoteichoic acid (n=24), linked, unsubstituted → 24 AMP + 24 H2O + Myristoyllipoteichoic acid (n=24), linked, D-alanine substituted + 24 Diphosphate  (cytosol)
   Genes: U3E_RS13900

57. Palmitoyl-lipoteichoic acid synthesis n=24 unlinked D-alanine substituted
   24 D-alanine + 24 ATP + Palmitoyllipoteichoic acid (n=24), linked, unsubstituted → 24 AMP + 24 H2O + Palmitoyllipoteichoic acid (n=24), linked, D-alanine substituted + 24 Diphosphate  (cytosol)
   Genes: U3E_RS13900

58. Anteisopentadecanoyl-lipoteichoic acid synthesis n=24 unlinked D-alanine substituted
   Anteisopentadecanoyllipoteichoic acid (n=24), linked, unsubstituted + 24 D-alanine + 24 ATP → Anteisopentadecanoyllipoteichoic acid (n=24), linked, D-alanine substituted + 24 AMP + 24 H2O + 24 Diphosphate  (cytosol)
   Genes: U3E_RS13900

59. Isotetradecanoyl-lipoteichoic acid synthesis n=24 unlinked D-alanine substituted
   24 D-alanine + 24 ATP + Isotetradecanoyllipoteichoic acid (n=24), linked, unsubstituted → 24 AMP + 24 H2O + Isotetradecanoyllipoteichoic acid (n=24), linked, D-alanine substituted + 24 Diphosphate  (cytosol)
   Genes: U3E_RS13900

60. Isopentadecanoyl-lipoteichoic acid synthesis n=24 unlinked D-alanine substituted
   24 D-alanine + 24 ATP + Isopentadecanoyllipoteichoic acid (n=24), linked, unsubstituted → 24 AMP + 24 H2O + Isopentadecanoyllipoteichoic acid (n=24), linked, D-alanine substituted + 24 Diphosphate  (cytosol)
   Genes: U3E_RS13900

61. Isohexadecanoyl-lipoteichoic acid synthesis n=24 unlinked D-alanine substituted
   24 D-alanine + 24 ATP + Isohexadecanoyllipoteichoic acid (n=24), linked, unsubstituted → 24 AMP + 24 H2O + Isohexadecanoyllipoteichoic acid (n=24), linked, D-alanine substituted + 24 Diphosphate  (cytosol)
   Genes: U3E_RS13900

62. myristoyl-lipoteichoic acid synthesis (n=24), linked, N-acetylglucosamine substituted, EC 2.7.8.-
   Myristoyllipoteichoic acid (n=24), linked, unsubstituted + 24 UDP-N-acetyl-alpha-D-glucosamine(2-) ⇌ 24 H+ + Myristoyllipoteichoic acid (n=24), linked, N-acetyl-D-glucosamine + 24 UDP  (cytosol)
   Genes: U3E_RS13080

63. palmitoyl-lipoteichoic acid synthesis (n=24), linked, N-acetylglucosamine substituted, EC 2.7.8.-
   Palmitoyllipoteichoic acid (n=24), linked, unsubstituted + 24 UDP-N-acetyl-alpha-D-glucosamine(2-) ⇌ 24 H+ + Palmitoyllipoteichoic acid (n=24), linked, N-acetyl-D-glucosamine + 24 UDP  (cytosol)
   Genes: U3E_RS13080

64. anteisopentadecanoyl-lipoteichoic acid synthesis (n=24), linked, N-acetylglucosamine substituted, EC 2.7.8.-
   Anteisopentadecanoyllipoteichoic acid (n=24), linked, unsubstituted + 24 UDP-N-acetyl-alpha-D-glucosamine(2-) ⇌ Anteisopentadecanoyllipoteichoic acid (n=24), linked, N-acetyl-D-glucosamine + 24 H+ + 24 UDP  (cytosol)
   Genes: U3E_RS13080

65. isotetradecanoyl-lipoteichoic acid synthesis (n=24), linked, N-acetylglucosamine substituted, EC 2.7.8.-
   Isotetradecanoyllipoteichoic acid (n=24), linked, unsubstituted + 24 UDP-N-acetyl-alpha-D-glucosamine(2-) ⇌ 24 H+ + Isotetradecanoyllipoteichoic acid (n=24), linked, N-acetyl-D-glucosamine + 24 UDP  (cytosol)
   Genes: U3E_RS13080

66. isopentadecanoyl-lipoteichoic acid synthesis (n=24), linked, N-acetylglucosamine substituted, EC 2.7.8.-
   Isopentadecanoyllipoteichoic acid (n=24), linked, unsubstituted + 24 UDP-N-acetyl-alpha-D-glucosamine(2-) ⇌ 24 H+ + Isopentadecanoyllipoteichoic acid (n=24), linked, N-acetyl-D-glucosamine + 24 UDP  (cytosol)
   Genes: U3E_RS13080

67. isohexadecanoyl-lipoteichoic acid synthesis (n=24), linked, N-acetylglucosamine substituted, EC 2.7.8.-
   Isohexadecanoyllipoteichoic acid (n=24), linked, unsubstituted + 24 UDP-N-acetyl-alpha-D-glucosamine(2-) ⇌ 24 H+ + Isohexadecanoyllipoteichoic acid (n=24), linked, N-acetyl-D-glucosamine + 24 UDP  (cytosol)
   Genes: U3E_RS13080

68. UDP-N-acetylenolpyruvoylglucosamine reductase, EC 1.1.1.158
   H+ + NADPH + UDP-N-acetyl-3-O-(1-carboxyvinyl)-D-glucosamine → NADP+ + UDP-N-acetylmuramate  (cytosol)
   Genes: U3E_RS13035

69. UDP-N-acetylmuramoyl-L-alanine synthetase, EC 6.3.2.8
   L-alanine + ATP + UDP-N-acetylmuramate → ADP + H+ + phosphate + UDP-N-acetylmuramoyl-L-alanine  (cytosol)
   Genes: U3E_RS04520

70. UDP-N-acetylmuramoyl-L-alanyl-D-glutamate synthetase, EC 6.3.2.9
   ATP + D-Glutamate + UDP-N-acetylmuramoyl-L-alanine → ADP + H+ + phosphate + UDP-N-acetylmuramoyl-L-alanyl-D-glutamate  (cytosol)
   Genes: U3E_RS15415

71. UDP-N-acetylmuramoyl-L-alanyl-D-glutamyl-meso-2,6-diaminopimelate synthetase, EC 6.3.2.13
   meso-2,6-Diaminoheptanedioate + ATP + UDP-N-acetylmuramoyl-L-alanyl-D-glutamate → ADP + H+ + phosphate + UDP-N-acetylmuramoyl-L-alanyl-D-gamma-glutamyl-meso-2,6-diaminopimelate  (cytosol)

72. UDP-N-acetylmuramoyl-L-alanyl-D-glutamyl-meso-2,6-diaminopimeloyl-D-alanyl-D-alanine synthetase, EC 6.3.2.15
   D-Alanyl-D-alanine + ATP + UDP-N-acetylmuramoyl-L-alanyl-D-gamma-glutamyl-meso-2,6-diaminopimelate → ADP + H+ + phosphate + UDP-N-acetylmuramoyl-L-alanyl-D-glutamyl-meso-2,6-diaminopimeloyl-D-alanyl-D-alanine  (cytosol)

73. Undecaprenyl diphosphate synthase, EC 2.5.1.31
   Farnesyl diphosphate + 8 Isopentenyl diphosphate → 8 Diphosphate + Undecaprenyl diphosphate  (cytosol)
   Genes: U3E_RS15800

74. URFGTT, EC 2.1.1.-
   2-Octaprenyl-6-methoxy-1,4-benzoquinone + S-Adenosyl-L-methionine → 2-Octaprenyl-3-methyl-6-methoxy-1,4-benzoquinone + S-Adenosyl-L-homocysteine + H+  (cytosol)
   Genes: 1158696.3.1276_13.peg or 1158696.3.2492_13.peg

Genes: U3E_RS13080, U3E_RS13890, U3E_RS13885, U3E_RS13900, U3E_RS13895, U3E_RS12545, 1158696.3.1490_5_4.peg, U3E_RS16040, U3E_RS15640, U3E_RS16265, U3E_RS14515, U3E_RS15410, U3E_RS04470, U3E_RS16730, 1158696.3.475_3.peg, 1158696.3.800_3.peg, U3E_RS12185, U3E_RS12180, U3E_RS18550, U3E_RS12535, U3E_RS05335, U3E_RS05330, U3E_RS12540, U3E_RS09960, U3E_RS16580, U3E_RS15415, U3E_RS04520, U3E_RS13035, U3E_RS10810, U3E_RS12765, U3E_RS15800, 1158696.3.1276_13.peg, 1158696.3.2492_13.peg

Subsystem: Cell wall biosynthesis